Transport [c, ce] in Saccharomyces cerevisiae S288C (part 1 of 2)
Subsystem of The Consensus Genome-Scale Metabolic Model of Yeast (vttresearch/Comp2GPR), a genome-scale metabolic model of Saccharomyces cerevisiae S288C. It holds 36 reactions and 104 genes.

1. ergosterol transport
   ergosterol [cell envelope] <=> ergosterol [cytoplasm]
   Genes: (COX9 and COX3 and COX12 and COX13 and COX2 and COX1 and COX4) or (QCR10 and COX3 and COX2) or (COX3 and COX12 and COX2 and COX6 and COX1) or (COX9 and COX3 and COX12 and COX2 and COX8) or (COX9 and COX3 and COX12 and COX2 and COX7) or (COX5A and COX9 and COX3 and COX12 and COX2) or (DHH1 and COX3) or (SSL2 and RAD3 and COX3 and COX7) or (MCM6 and COX7 and MCM2) or (MCM7 and COX7 and MCM2) or (DHR2 and FAL1) or (RVB1 and RVB2 and SWR1) or (INO80 and RVB1) or (COX7 and MCM3 and MCM2) or (SSL2 and QCR10 and RAD3) or (DBP5 and RAD3) or (BRR2 and PRP28) or (COX6 and COX9 and COX12) or (COX1 and ATP2) or (LHS1 and KAR2) or (COX7 and MCM5) or (COX6 and AFG2 and COX12) or (MCM4 and COX7) or YND1 or YCF1 or DED1 or ENA2 or DBP3 or PCA1 or ENA1 or CHL1 or FUN30 or DBP8 or YRF1-3 or DBP1 or HAS1 or YLR419W or AQY3 or STE6 or YIL177C or YRF1-2 or YLL066C or PRP22 or ROK1 or STH1 or SPB4 or VMA1 or SPF1 or SKI2 or YRF1-5 or PMA1 or PMA2 or PRP43 or SSB1 or DRS1 or CDC48 or RAD26 or YJL225C or YRF1-4 or PMC1 or YPR204W or CCC2 or DNA2 or ECM32 or RAD54 or YRF1-7 or PMR1 or HCA4 or YBT1 or RRM3 or YPK9 or YLL067C or PIF1 or TIF1 or ENA5 or YRF1-1 or SLH1 or TIF2 or DBP10 or SSB2 or YEL077C or SUV3 or YRF1-8 or YML133C or SGS1 or SUB2 or DBP6 or RRP3 or DBP2 or HCS1 or YRF1-6 or MSS116 or ECM16
   Evidence: PMID 17434796
   MetaNetX MNXR97950

2. fecosterol transport
   fecosterol [cell envelope] <=> fecosterol [cytoplasm]
   Genes: (COX9 and COX3 and COX12 and COX13 and COX2 and COX1 and COX4) or (QCR10 and COX3 and COX2) or (COX3 and COX12 and COX2 and COX6 and COX1) or (COX9 and COX3 and COX12 and COX2 and COX8) or (COX9 and COX3 and COX12 and COX2 and COX7) or (COX5A and COX9 and COX3 and COX12 and COX2) or (DHH1 and COX3) or (SSL2 and RAD3 and COX3 and COX7) or (MCM6 and COX7 and MCM2) or (MCM7 and COX7 and MCM2) or (DHR2 and FAL1) or (RVB1 and RVB2 and SWR1) or (INO80 and RVB1) or (COX7 and MCM3 and MCM2) or (SSL2 and QCR10 and RAD3) or (DBP5 and RAD3) or (BRR2 and PRP28) or (COX6 and COX9 and COX12) or (COX1 and ATP2) or (LHS1 and KAR2) or (COX7 and MCM5) or (COX6 and AFG2 and COX12) or (MCM4 and COX7) or YND1 or YCF1 or DED1 or ENA2 or DBP3 or PCA1 or ENA1 or CHL1 or FUN30 or DBP8 or YRF1-3 or DBP1 or HAS1 or YLR419W or AQY3 or STE6 or YIL177C or YRF1-2 or YLL066C or PRP22 or ROK1 or STH1 or SPB4 or VMA1 or SPF1 or SKI2 or YRF1-5 or PMA1 or PMA2 or PRP43 or SSB1 or DRS1 or CDC48 or RAD26 or YJL225C or YRF1-4 or PMC1 or YPR204W or CCC2 or DNA2 or ECM32 or RAD54 or YRF1-7 or PMR1 or HCA4 or YBT1 or RRM3 or YPK9 or YLL067C or PIF1 or TIF1 or ENA5 or YRF1-1 or SLH1 or TIF2 or DBP10 or SSB2 or YEL077C or SUV3 or YRF1-8 or YML133C or SGS1 or SUB2 or DBP6 or RRP3 or DBP2 or HCS1 or YRF1-6 or MSS116 or ECM16
   Evidence: PMID 17434796
   MetaNetX MNXR99529

3. (1->3)-beta-D-glucan transport
   (1->3)-beta-D-glucan [cell envelope] <=> (1->3)-beta-D-glucan [cytoplasm]
   Genes: (COX9 and COX3 and COX12 and COX13 and COX2 and COX1 and COX4) or (QCR10 and COX3 and COX2) or (COX3 and COX12 and COX2 and COX6 and COX1) or (COX9 and COX3 and COX12 and COX2 and COX8) or (COX9 and COX3 and COX12 and COX2 and COX7) or (COX5A and COX9 and COX3 and COX12 and COX2) or (DHH1 and COX3) or (SSL2 and RAD3 and COX3 and COX7) or (MCM6 and COX7 and MCM2) or (MCM7 and COX7 and MCM2) or (DHR2 and FAL1) or (RVB1 and RVB2 and SWR1) or (INO80 and RVB1) or (COX7 and MCM3 and MCM2) or (SSL2 and QCR10 and RAD3) or (DBP5 and RAD3) or (BRR2 and PRP28) or (COX6 and COX9 and COX12) or (COX1 and ATP2) or (LHS1 and KAR2) or (COX7 and MCM5) or (COX6 and AFG2 and COX12) or (MCM4 and COX7) or YND1 or YCF1 or DED1 or ENA2 or DBP3 or PCA1 or ENA1 or CHL1 or FUN30 or DBP8 or YRF1-3 or DBP1 or HAS1 or YLR419W or AQY3 or STE6 or YIL177C or YRF1-2 or YLL066C or PRP22 or ROK1 or STH1 or SPB4 or VMA1 or SPF1 or SKI2 or YRF1-5 or PMA1 or PMA2 or PRP43 or SSB1 or DRS1 or CDC48 or RAD26 or YJL225C or YRF1-4 or PMC1 or YPR204W or CCC2 or DNA2 or ECM32 or RAD54 or YRF1-7 or PMR1 or HCA4 or YBT1 or RRM3 or YPK9 or YLL067C or PIF1 or TIF1 or ENA5 or YRF1-1 or SLH1 or TIF2 or DBP10 or SSB2 or YEL077C or SUV3 or YRF1-8 or YML133C or SGS1 or SUB2 or DBP6 or RRP3 or DBP2 or HCS1 or YRF1-6 or MSS116 or ECM16

4. choline transport
   choline [cell envelope] <=> choline [cytoplasm]
   Genes: (COX9 and COX3 and COX12 and COX13 and COX2 and COX1 and COX4) or (QCR10 and COX3 and COX2) or (COX3 and COX12 and COX2 and COX6 and COX1) or (COX9 and COX3 and COX12 and COX2 and COX8) or (COX9 and COX3 and COX12 and COX2 and COX7) or (COX5A and COX9 and COX3 and COX12 and COX2) or (DHH1 and COX3) or (SSL2 and RAD3 and COX3 and COX7) or (MCM6 and COX7 and MCM2) or (MCM7 and COX7 and MCM2) or (DHR2 and FAL1) or (RVB1 and RVB2 and SWR1) or (INO80 and RVB1) or (COX7 and MCM3 and MCM2) or (SSL2 and QCR10 and RAD3) or (DBP5 and RAD3) or (BRR2 and PRP28) or (COX6 and COX9 and COX12) or (COX1 and ATP2) or (LHS1 and KAR2) or (COX7 and MCM5) or (COX6 and AFG2 and COX12) or (MCM4 and COX7) or YND1 or YCF1 or DED1 or ENA2 or DBP3 or PCA1 or ENA1 or CHL1 or FUN30 or DBP8 or YRF1-3 or DBP1 or HAS1 or YLR419W or AQY3 or STE6 or YIL177C or YRF1-2 or YLL066C or PRP22 or ROK1 or STH1 or SPB4 or VMA1 or SPF1 or SKI2 or YRF1-5 or PMA1 or PMA2 or PRP43 or SSB1 or DRS1 or CDC48 or RAD26 or YJL225C or YRF1-4 or PMC1 or YPR204W or CCC2 or DNA2 or ECM32 or RAD54 or YRF1-7 or PMR1 or HCA4 or YBT1 or RRM3 or YPK9 or YLL067C or PIF1 or TIF1 or ENA5 or YRF1-1 or SLH1 or TIF2 or DBP10 or SSB2 or YEL077C or SUV3 or YRF1-8 or YML133C or SGS1 or SUB2 or DBP6 or RRP3 or DBP2 or HCS1 or YRF1-6 or MSS116 or ECM16
   MetaNetX MNXR96693

5. zymosterol transport
   zymosterol [cell envelope] <=> zymosterol [cytoplasm]
   Genes: (COX9 and COX3 and COX12 and COX13 and COX2 and COX1 and COX4) or (QCR10 and COX3 and COX2) or (COX3 and COX12 and COX2 and COX6 and COX1) or (COX9 and COX3 and COX12 and COX2 and COX8) or (COX9 and COX3 and COX12 and COX2 and COX7) or (COX5A and COX9 and COX3 and COX12 and COX2) or (DHH1 and COX3) or (SSL2 and RAD3 and COX3 and COX7) or (MCM6 and COX7 and MCM2) or (MCM7 and COX7 and MCM2) or (DHR2 and FAL1) or (RVB1 and RVB2 and SWR1) or (INO80 and RVB1) or (COX7 and MCM3 and MCM2) or (SSL2 and QCR10 and RAD3) or (DBP5 and RAD3) or (BRR2 and PRP28) or (COX6 and COX9 and COX12) or (COX1 and ATP2) or (LHS1 and KAR2) or (COX7 and MCM5) or (COX6 and AFG2 and COX12) or (MCM4 and COX7) or YND1 or YCF1 or DED1 or ENA2 or DBP3 or PCA1 or ENA1 or CHL1 or FUN30 or DBP8 or YRF1-3 or DBP1 or HAS1 or YLR419W or AQY3 or STE6 or YIL177C or YRF1-2 or YLL066C or PRP22 or ROK1 or STH1 or SPB4 or VMA1 or SPF1 or SKI2 or YRF1-5 or PMA1 or PMA2 or PRP43 or SSB1 or DRS1 or CDC48 or RAD26 or YJL225C or YRF1-4 or PMC1 or YPR204W or CCC2 or DNA2 or ECM32 or RAD54 or YRF1-7 or PMR1 or HCA4 or YBT1 or RRM3 or YPK9 or YLL067C or PIF1 or TIF1 or ENA5 or YRF1-1 or SLH1 or TIF2 or DBP10 or SSB2 or YEL077C or SUV3 or YRF1-8 or YML133C or SGS1 or SUB2 or DBP6 or RRP3 or DBP2 or HCS1 or YRF1-6 or MSS116 or ECM16
   MetaNetX MNXR105285

6. ATP transport, cytoplasm-cell envelope
   ATP [cytoplasm] <=> ATP [cell envelope]
   Genes: (COX9 and COX3 and COX12 and COX13 and COX2 and COX1 and COX4) or (QCR10 and COX3 and COX2) or (COX3 and COX12 and COX2 and COX6 and COX1) or (COX9 and COX3 and COX12 and COX2 and COX8) or (COX9 and COX3 and COX12 and COX2 and COX7) or (COX5A and COX9 and COX3 and COX12 and COX2) or (DHH1 and COX3) or (SSL2 and RAD3 and COX3 and COX7) or (MCM6 and COX7 and MCM2) or (MCM7 and COX7 and MCM2) or (DHR2 and FAL1) or (RVB1 and RVB2 and SWR1) or (INO80 and RVB1) or (COX7 and MCM3 and MCM2) or (SSL2 and QCR10 and RAD3) or (DBP5 and RAD3) or (BRR2 and PRP28) or (COX6 and COX9 and COX12) or (COX1 and ATP2) or (LHS1 and KAR2) or (COX7 and MCM5) or (COX6 and AFG2 and COX12) or (MCM4 and COX7) or YND1 or YCF1 or DED1 or ENA2 or DBP3 or PCA1 or ENA1 or CHL1 or FUN30 or DBP8 or YRF1-3 or DBP1 or HAS1 or YLR419W or AQY3 or STE6 or YIL177C or YRF1-2 or YLL066C or PRP22 or ROK1 or STH1 or SPB4 or VMA1 or SPF1 or SKI2 or YRF1-5 or PMA1 or PMA2 or PRP43 or SSB1 or DRS1 or CDC48 or RAD26 or YJL225C or YRF1-4 or PMC1 or YPR204W or CCC2 or DNA2 or ECM32 or RAD54 or YRF1-7 or PMR1 or HCA4 or YBT1 or RRM3 or YPK9 or YLL067C or PIF1 or TIF1 or ENA5 or YRF1-1 or SLH1 or TIF2 or DBP10 or SSB2 or YEL077C or SUV3 or YRF1-8 or YML133C or SGS1 or SUB2 or DBP6 or RRP3 or DBP2 or HCS1 or YRF1-6 or MSS116 or ECM16
   MetaNetX MNXR96140

7. ADP transport, cytoplasm-cell envelope
   ADP [cytoplasm] <=> ADP [cell envelope]
   Genes: (COX9 and COX3 and COX12 and COX13 and COX2 and COX1 and COX4) or (QCR10 and COX3 and COX2) or (COX3 and COX12 and COX2 and COX6 and COX1) or (COX9 and COX3 and COX12 and COX2 and COX8) or (COX9 and COX3 and COX12 and COX2 and COX7) or (COX5A and COX9 and COX3 and COX12 and COX2) or (DHH1 and COX3) or (SSL2 and RAD3 and COX3 and COX7) or (MCM6 and COX7 and MCM2) or (MCM7 and COX7 and MCM2) or (DHR2 and FAL1) or (RVB1 and RVB2 and SWR1) or (INO80 and RVB1) or (COX7 and MCM3 and MCM2) or (SSL2 and QCR10 and RAD3) or (DBP5 and RAD3) or (BRR2 and PRP28) or (COX6 and COX9 and COX12) or (COX1 and ATP2) or (LHS1 and KAR2) or (COX7 and MCM5) or (COX6 and AFG2 and COX12) or (MCM4 and COX7) or YND1 or YCF1 or DED1 or ENA2 or DBP3 or PCA1 or ENA1 or CHL1 or FUN30 or DBP8 or YRF1-3 or DBP1 or HAS1 or YLR419W or AQY3 or STE6 or YIL177C or YRF1-2 or YLL066C or PRP22 or ROK1 or STH1 or SPB4 or VMA1 or SPF1 or SKI2 or YRF1-5 or PMA1 or PMA2 or PRP43 or SSB1 or DRS1 or CDC48 or RAD26 or YJL225C or YRF1-4 or PMC1 or YPR204W or CCC2 or DNA2 or ECM32 or RAD54 or YRF1-7 or PMR1 or HCA4 or YBT1 or RRM3 or YPK9 or YLL067C or PIF1 or TIF1 or ENA5 or YRF1-1 or SLH1 or TIF2 or DBP10 or SSB2 or YEL077C or SUV3 or YRF1-8 or YML133C or SGS1 or SUB2 or DBP6 or RRP3 or DBP2 or HCS1 or YRF1-6 or MSS116 or ECM16
   MetaNetX MNXR95484

8. H+ transport, cytoplasm-cell envelope
   H+ [cytoplasm] <=> H+ [cell envelope]
   Genes: (COX9 and COX3 and COX12 and COX13 and COX2 and COX1 and COX4) or (QCR10 and COX3 and COX2) or (COX3 and COX12 and COX2 and COX6 and COX1) or (COX9 and COX3 and COX12 and COX2 and COX8) or (COX9 and COX3 and COX12 and COX2 and COX7) or (COX5A and COX9 and COX3 and COX12 and COX2) or (DHH1 and COX3) or (SSL2 and RAD3 and COX3 and COX7) or (MCM6 and COX7 and MCM2) or (MCM7 and COX7 and MCM2) or (DHR2 and FAL1) or (RVB1 and RVB2 and SWR1) or (INO80 and RVB1) or (COX7 and MCM3 and MCM2) or (SSL2 and QCR10 and RAD3) or (DBP5 and RAD3) or (BRR2 and PRP28) or (COX6 and COX9 and COX12) or (COX1 and ATP2) or (LHS1 and KAR2) or (COX7 and MCM5) or (COX6 and AFG2 and COX12) or (MCM4 and COX7) or YND1 or YCF1 or DED1 or ENA2 or DBP3 or PCA1 or ENA1 or CHL1 or FUN30 or DBP8 or YRF1-3 or DBP1 or HAS1 or YLR419W or AQY3 or STE6 or YIL177C or YRF1-2 or YLL066C or PRP22 or ROK1 or STH1 or SPB4 or VMA1 or SPF1 or SKI2 or YRF1-5 or PMA1 or PMA2 or PRP43 or SSB1 or DRS1 or CDC48 or RAD26 or YJL225C or YRF1-4 or PMC1 or YPR204W or CCC2 or DNA2 or ECM32 or RAD54 or YRF1-7 or PMR1 or HCA4 or YBT1 or RRM3 or YPK9 or YLL067C or PIF1 or TIF1 or ENA5 or YRF1-1 or SLH1 or TIF2 or DBP10 or SSB2 or YEL077C or SUV3 or YRF1-8 or YML133C or SGS1 or SUB2 or DBP6 or RRP3 or DBP2 or HCS1 or YRF1-6 or MSS116 or ECM16
   MetaNetX MNXR100765

9. H2O transport, cytoplasm-cell envelope
   H2O [cytoplasm] <=> H2O [cell envelope]
   Genes: (COX9 and COX3 and COX12 and COX13 and COX2 and COX1 and COX4) or (QCR10 and COX3 and COX2) or (COX3 and COX12 and COX2 and COX6 and COX1) or (COX9 and COX3 and COX12 and COX2 and COX8) or (COX9 and COX3 and COX12 and COX2 and COX7) or (COX5A and COX9 and COX3 and COX12 and COX2) or (DHH1 and COX3) or (SSL2 and RAD3 and COX3 and COX7) or (MCM6 and COX7 and MCM2) or (MCM7 and COX7 and MCM2) or (DHR2 and FAL1) or (RVB1 and RVB2 and SWR1) or (INO80 and RVB1) or (COX7 and MCM3 and MCM2) or (SSL2 and QCR10 and RAD3) or (DBP5 and RAD3) or (BRR2 and PRP28) or (COX6 and COX9 and COX12) or (COX1 and ATP2) or (LHS1 and KAR2) or (COX7 and MCM5) or (COX6 and AFG2 and COX12) or (MCM4 and COX7) or YND1 or YCF1 or DED1 or ENA2 or DBP3 or PCA1 or ENA1 or CHL1 or FUN30 or DBP8 or YRF1-3 or DBP1 or HAS1 or YLR419W or AQY3 or STE6 or YIL177C or YRF1-2 or YLL066C or PRP22 or ROK1 or STH1 or SPB4 or VMA1 or SPF1 or SKI2 or YRF1-5 or PMA1 or PMA2 or PRP43 or SSB1 or DRS1 or CDC48 or RAD26 or YJL225C or YRF1-4 or PMC1 or YPR204W or CCC2 or DNA2 or ECM32 or RAD54 or YRF1-7 or PMR1 or HCA4 or YBT1 or RRM3 or YPK9 or YLL067C or PIF1 or TIF1 or ENA5 or YRF1-1 or SLH1 or TIF2 or DBP10 or SSB2 or YEL077C or SUV3 or YRF1-8 or YML133C or SGS1 or SUB2 or DBP6 or RRP3 or DBP2 or HCS1 or YRF1-6 or MSS116 or ECM16
   MetaNetX MNXR98641

10. phosphate transport, cytoplasm-cell envelope
   phosphate [cytoplasm] <=> phosphate [cell envelope]
   Genes: (COX9 and COX3 and COX12 and COX13 and COX2 and COX1 and COX4) or (QCR10 and COX3 and COX2) or (COX3 and COX12 and COX2 and COX6 and COX1) or (COX9 and COX3 and COX12 and COX2 and COX8) or (COX9 and COX3 and COX12 and COX2 and COX7) or (COX5A and COX9 and COX3 and COX12 and COX2) or (DHH1 and COX3) or (SSL2 and RAD3 and COX3 and COX7) or (MCM6 and COX7 and MCM2) or (MCM7 and COX7 and MCM2) or (DHR2 and FAL1) or (RVB1 and RVB2 and SWR1) or (INO80 and RVB1) or (COX7 and MCM3 and MCM2) or (SSL2 and QCR10 and RAD3) or (DBP5 and RAD3) or (BRR2 and PRP28) or (COX6 and COX9 and COX12) or (COX1 and ATP2) or (LHS1 and KAR2) or (COX7 and MCM5) or (COX6 and AFG2 and COX12) or (MCM4 and COX7) or YND1 or YCF1 or DED1 or ENA2 or DBP3 or PCA1 or ENA1 or CHL1 or FUN30 or DBP8 or YRF1-3 or DBP1 or HAS1 or YLR419W or AQY3 or STE6 or YIL177C or YRF1-2 or YLL066C or PRP22 or ROK1 or STH1 or SPB4 or VMA1 or SPF1 or SKI2 or YRF1-5 or PMA1 or PMA2 or PRP43 or SSB1 or DRS1 or CDC48 or RAD26 or YJL225C or YRF1-4 or PMC1 or YPR204W or CCC2 or DNA2 or ECM32 or RAD54 or YRF1-7 or PMR1 or HCA4 or YBT1 or RRM3 or YPK9 or YLL067C or PIF1 or TIF1 or ENA5 or YRF1-1 or SLH1 or TIF2 or DBP10 or SSB2 or YEL077C or SUV3 or YRF1-8 or YML133C or SGS1 or SUB2 or DBP6 or RRP3 or DBP2 or HCS1 or YRF1-6 or MSS116 or ECM16
   MetaNetX MNXR102871

11. sn-glycero-3-phosphocholine transport, cell envelope-cytoplasm
   sn-glycero-3-phosphocholine [cell envelope] <=> sn-glycero-3-phosphocholine [cytoplasm]
   Genes: (COX9 and COX3 and COX12 and COX13 and COX2 and COX1 and COX4) or (QCR10 and COX3 and COX2) or (COX3 and COX12 and COX2 and COX6 and COX1) or (COX9 and COX3 and COX12 and COX2 and COX8) or (COX9 and COX3 and COX12 and COX2 and COX7) or (COX5A and COX9 and COX3 and COX12 and COX2) or (DHH1 and COX3) or (SSL2 and RAD3 and COX3 and COX7) or (MCM6 and COX7 and MCM2) or (MCM7 and COX7 and MCM2) or (DHR2 and FAL1) or (RVB1 and RVB2 and SWR1) or (INO80 and RVB1) or (COX7 and MCM3 and MCM2) or (SSL2 and QCR10 and RAD3) or (DBP5 and RAD3) or (BRR2 and PRP28) or (COX6 and COX9 and COX12) or (COX1 and ATP2) or (LHS1 and KAR2) or (COX7 and MCM5) or (COX6 and AFG2 and COX12) or (MCM4 and COX7) or YND1 or YCF1 or DED1 or ENA2 or DBP3 or PCA1 or ENA1 or CHL1 or FUN30 or DBP8 or YRF1-3 or DBP1 or HAS1 or YLR419W or AQY3 or STE6 or YIL177C or YRF1-2 or YLL066C or PRP22 or ROK1 or STH1 or SPB4 or VMA1 or SPF1 or SKI2 or YRF1-5 or PMA1 or PMA2 or PRP43 or SSB1 or DRS1 or CDC48 or RAD26 or YJL225C or YRF1-4 or PMC1 or YPR204W or CCC2 or DNA2 or ECM32 or RAD54 or YRF1-7 or PMR1 or HCA4 or YBT1 or RRM3 or YPK9 or YLL067C or PIF1 or TIF1 or ENA5 or YRF1-1 or SLH1 or TIF2 or DBP10 or SSB2 or YEL077C or SUV3 or YRF1-8 or YML133C or SGS1 or SUB2 or DBP6 or RRP3 or DBP2 or HCS1 or YRF1-6 or MSS116 or ECM16
   MetaNetX MNXR99874

12. 1-(sn-glycero-3-phospho)-1D-myo-inositol transport, cell envelope-cytoplasm
   1-(sn-glycero-3-phospho)-1D-myo-inositol [cell envelope] <=> 1-(sn-glycero-3-phospho)-1D-myo-inositol [cytoplasm]
   Genes: (COX9 and COX3 and COX12 and COX13 and COX2 and COX1 and COX4) or (QCR10 and COX3 and COX2) or (COX3 and COX12 and COX2 and COX6 and COX1) or (COX9 and COX3 and COX12 and COX2 and COX8) or (COX9 and COX3 and COX12 and COX2 and COX7) or (COX5A and COX9 and COX3 and COX12 and COX2) or (DHH1 and COX3) or (SSL2 and RAD3 and COX3 and COX7) or (MCM6 and COX7 and MCM2) or (MCM7 and COX7 and MCM2) or (DHR2 and FAL1) or (RVB1 and RVB2 and SWR1) or (INO80 and RVB1) or (COX7 and MCM3 and MCM2) or (SSL2 and QCR10 and RAD3) or (DBP5 and RAD3) or (BRR2 and PRP28) or (COX6 and COX9 and COX12) or (COX1 and ATP2) or (LHS1 and KAR2) or (COX7 and MCM5) or (COX6 and AFG2 and COX12) or (MCM4 and COX7) or YND1 or YCF1 or DED1 or ENA2 or DBP3 or PCA1 or ENA1 or CHL1 or FUN30 or DBP8 or YRF1-3 or DBP1 or HAS1 or YLR419W or AQY3 or STE6 or YIL177C or YRF1-2 or YLL066C or PRP22 or ROK1 or STH1 or SPB4 or VMA1 or SPF1 or SKI2 or YRF1-5 or PMA1 or PMA2 or PRP43 or SSB1 or DRS1 or CDC48 or RAD26 or YJL225C or YRF1-4 or PMC1 or YPR204W or CCC2 or DNA2 or ECM32 or RAD54 or YRF1-7 or PMR1 or HCA4 or YBT1 or RRM3 or YPK9 or YLL067C or PIF1 or TIF1 or ENA5 or YRF1-1 or SLH1 or TIF2 or DBP10 or SSB2 or YEL077C or SUV3 or YRF1-8 or YML133C or SGS1 or SUB2 or DBP6 or RRP3 or DBP2 or HCS1 or YRF1-6 or MSS116 or ECM16
   MetaNetX MNXR99888

13. palmitate transport, cell envelope-cytoplasm
   palmitate [cell envelope] <=> palmitate [cytoplasm]
   Genes: (COX9 and COX3 and COX12 and COX13 and COX2 and COX1 and COX4) or (QCR10 and COX3 and COX2) or (COX3 and COX12 and COX2 and COX6 and COX1) or (COX9 and COX3 and COX12 and COX2 and COX8) or (COX9 and COX3 and COX12 and COX2 and COX7) or (COX5A and COX9 and COX3 and COX12 and COX2) or (DHH1 and COX3) or (SSL2 and RAD3 and COX3 and COX7) or (MCM6 and COX7 and MCM2) or (MCM7 and COX7 and MCM2) or (DHR2 and FAL1) or (RVB1 and RVB2 and SWR1) or (INO80 and RVB1) or (COX7 and MCM3 and MCM2) or (SSL2 and QCR10 and RAD3) or (DBP5 and RAD3) or (BRR2 and PRP28) or (COX6 and COX9 and COX12) or (COX1 and ATP2) or (LHS1 and KAR2) or (COX7 and MCM5) or (COX6 and AFG2 and COX12) or (MCM4 and COX7) or YND1 or YCF1 or DED1 or ENA2 or DBP3 or PCA1 or ENA1 or CHL1 or FUN30 or DBP8 or YRF1-3 or DBP1 or HAS1 or YLR419W or AQY3 or STE6 or YIL177C or YRF1-2 or YLL066C or PRP22 or ROK1 or STH1 or SPB4 or VMA1 or SPF1 or SKI2 or YRF1-5 or PMA1 or PMA2 or PRP43 or SSB1 or DRS1 or CDC48 or RAD26 or YJL225C or YRF1-4 or PMC1 or YPR204W or CCC2 or DNA2 or ECM32 or RAD54 or YRF1-7 or PMR1 or HCA4 or YBT1 or RRM3 or YPK9 or YLL067C or PIF1 or TIF1 or ENA5 or YRF1-1 or SLH1 or TIF2 or DBP10 or SSB2 or YEL077C or SUV3 or YRF1-8 or YML133C or SGS1 or SUB2 or DBP6 or RRP3 or DBP2 or HCS1 or YRF1-6 or MSS116 or ECM16
   MetaNetX MNXR99101

14. palmitoleate transport, cell envelope-cytoplasm
   palmitoleate [cell envelope] <=> palmitoleate [cytoplasm]
   Genes: (COX9 and COX3 and COX12 and COX13 and COX2 and COX1 and COX4) or (QCR10 and COX3 and COX2) or (COX3 and COX12 and COX2 and COX6 and COX1) or (COX9 and COX3 and COX12 and COX2 and COX8) or (COX9 and COX3 and COX12 and COX2 and COX7) or (COX5A and COX9 and COX3 and COX12 and COX2) or (DHH1 and COX3) or (SSL2 and RAD3 and COX3 and COX7) or (MCM6 and COX7 and MCM2) or (MCM7 and COX7 and MCM2) or (DHR2 and FAL1) or (RVB1 and RVB2 and SWR1) or (INO80 and RVB1) or (COX7 and MCM3 and MCM2) or (SSL2 and QCR10 and RAD3) or (DBP5 and RAD3) or (BRR2 and PRP28) or (COX6 and COX9 and COX12) or (COX1 and ATP2) or (LHS1 and KAR2) or (COX7 and MCM5) or (COX6 and AFG2 and COX12) or (MCM4 and COX7) or YND1 or YCF1 or DED1 or ENA2 or DBP3 or PCA1 or ENA1 or CHL1 or FUN30 or DBP8 or YRF1-3 or DBP1 or HAS1 or YLR419W or AQY3 or STE6 or YIL177C or YRF1-2 or YLL066C or PRP22 or ROK1 or STH1 or SPB4 or VMA1 or SPF1 or SKI2 or YRF1-5 or PMA1 or PMA2 or PRP43 or SSB1 or DRS1 or CDC48 or RAD26 or YJL225C or YRF1-4 or PMC1 or YPR204W or CCC2 or DNA2 or ECM32 or RAD54 or YRF1-7 or PMR1 or HCA4 or YBT1 or RRM3 or YPK9 or YLL067C or PIF1 or TIF1 or ENA5 or YRF1-1 or SLH1 or TIF2 or DBP10 or SSB2 or YEL077C or SUV3 or YRF1-8 or YML133C or SGS1 or SUB2 or DBP6 or RRP3 or DBP2 or HCS1 or YRF1-6 or MSS116 or ECM16

15. stearate transport, cell envelope-cytoplasm
   stearate [cell envelope] <=> stearate [cytoplasm]
   Genes: (COX9 and COX3 and COX12 and COX13 and COX2 and COX1 and COX4) or (QCR10 and COX3 and COX2) or (COX3 and COX12 and COX2 and COX6 and COX1) or (COX9 and COX3 and COX12 and COX2 and COX8) or (COX9 and COX3 and COX12 and COX2 and COX7) or (COX5A and COX9 and COX3 and COX12 and COX2) or (DHH1 and COX3) or (SSL2 and RAD3 and COX3 and COX7) or (MCM6 and COX7 and MCM2) or (MCM7 and COX7 and MCM2) or (DHR2 and FAL1) or (RVB1 and RVB2 and SWR1) or (INO80 and RVB1) or (COX7 and MCM3 and MCM2) or (SSL2 and QCR10 and RAD3) or (DBP5 and RAD3) or (BRR2 and PRP28) or (COX6 and COX9 and COX12) or (COX1 and ATP2) or (LHS1 and KAR2) or (COX7 and MCM5) or (COX6 and AFG2 and COX12) or (MCM4 and COX7) or YND1 or YCF1 or DED1 or ENA2 or DBP3 or PCA1 or ENA1 or CHL1 or FUN30 or DBP8 or YRF1-3 or DBP1 or HAS1 or YLR419W or AQY3 or STE6 or YIL177C or YRF1-2 or YLL066C or PRP22 or ROK1 or STH1 or SPB4 or VMA1 or SPF1 or SKI2 or YRF1-5 or PMA1 or PMA2 or PRP43 or SSB1 or DRS1 or CDC48 or RAD26 or YJL225C or YRF1-4 or PMC1 or YPR204W or CCC2 or DNA2 or ECM32 or RAD54 or YRF1-7 or PMR1 or HCA4 or YBT1 or RRM3 or YPK9 or YLL067C or PIF1 or TIF1 or ENA5 or YRF1-1 or SLH1 or TIF2 or DBP10 or SSB2 or YEL077C or SUV3 or YRF1-8 or YML133C or SGS1 or SUB2 or DBP6 or RRP3 or DBP2 or HCS1 or YRF1-6 or MSS116 or ECM16
   MetaNetX MNXR99109

16. oleate transport, cell envelope-cytoplasm
   oleate [cell envelope] <=> oleate [cytoplasm]
   Genes: (COX9 and COX3 and COX12 and COX13 and COX2 and COX1 and COX4) or (QCR10 and COX3 and COX2) or (COX3 and COX12 and COX2 and COX6 and COX1) or (COX9 and COX3 and COX12 and COX2 and COX8) or (COX9 and COX3 and COX12 and COX2 and COX7) or (COX5A and COX9 and COX3 and COX12 and COX2) or (DHH1 and COX3) or (SSL2 and RAD3 and COX3 and COX7) or (MCM6 and COX7 and MCM2) or (MCM7 and COX7 and MCM2) or (DHR2 and FAL1) or (RVB1 and RVB2 and SWR1) or (INO80 and RVB1) or (COX7 and MCM3 and MCM2) or (SSL2 and QCR10 and RAD3) or (DBP5 and RAD3) or (BRR2 and PRP28) or (COX6 and COX9 and COX12) or (COX1 and ATP2) or (LHS1 and KAR2) or (COX7 and MCM5) or (COX6 and AFG2 and COX12) or (MCM4 and COX7) or YND1 or YCF1 or DED1 or ENA2 or DBP3 or PCA1 or ENA1 or CHL1 or FUN30 or DBP8 or YRF1-3 or DBP1 or HAS1 or YLR419W or AQY3 or STE6 or YIL177C or YRF1-2 or YLL066C or PRP22 or ROK1 or STH1 or SPB4 or VMA1 or SPF1 or SKI2 or YRF1-5 or PMA1 or PMA2 or PRP43 or SSB1 or DRS1 or CDC48 or RAD26 or YJL225C or YRF1-4 or PMC1 or YPR204W or CCC2 or DNA2 or ECM32 or RAD54 or YRF1-7 or PMR1 or HCA4 or YBT1 or RRM3 or YPK9 or YLL067C or PIF1 or TIF1 or ENA5 or YRF1-1 or SLH1 or TIF2 or DBP10 or SSB2 or YEL077C or SUV3 or YRF1-8 or YML133C or SGS1 or SUB2 or DBP6 or RRP3 or DBP2 or HCS1 or YRF1-6 or MSS116 or ECM16
   MetaNetX MNXR99110

17. icosanoyl-CoA transport, cell envelope-cytoplasm
   icosanoyl-CoA [cell envelope] <=> icosanoyl-CoA [cytoplasm]
   Genes: (COX9 and COX3 and COX12 and COX13 and COX2 and COX1 and COX4) or (QCR10 and COX3 and COX2) or (COX3 and COX12 and COX2 and COX6 and COX1) or (COX9 and COX3 and COX12 and COX2 and COX8) or (COX9 and COX3 and COX12 and COX2 and COX7) or (COX5A and COX9 and COX3 and COX12 and COX2) or (DHH1 and COX3) or (SSL2 and RAD3 and COX3 and COX7) or (MCM6 and COX7 and MCM2) or (MCM7 and COX7 and MCM2) or (DHR2 and FAL1) or (RVB1 and RVB2 and SWR1) or (INO80 and RVB1) or (COX7 and MCM3 and MCM2) or (SSL2 and QCR10 and RAD3) or (DBP5 and RAD3) or (BRR2 and PRP28) or (COX6 and COX9 and COX12) or (COX1 and ATP2) or (LHS1 and KAR2) or (COX7 and MCM5) or (COX6 and AFG2 and COX12) or (MCM4 and COX7) or YND1 or YCF1 or DED1 or ENA2 or DBP3 or PCA1 or ENA1 or CHL1 or FUN30 or DBP8 or YRF1-3 or DBP1 or HAS1 or YLR419W or AQY3 or STE6 or YIL177C or YRF1-2 or YLL066C or PRP22 or ROK1 or STH1 or SPB4 or VMA1 or SPF1 or SKI2 or YRF1-5 or PMA1 or PMA2 or PRP43 or SSB1 or DRS1 or CDC48 or RAD26 or YJL225C or YRF1-4 or PMC1 or YPR204W or CCC2 or DNA2 or ECM32 or RAD54 or YRF1-7 or PMR1 or HCA4 or YBT1 or RRM3 or YPK9 or YLL067C or PIF1 or TIF1 or ENA5 or YRF1-1 or SLH1 or TIF2 or DBP10 or SSB2 or YEL077C or SUV3 or YRF1-8 or YML133C or SGS1 or SUB2 or DBP6 or RRP3 or DBP2 or HCS1 or YRF1-6 or MSS116 or ECM16

18. docosanoyl-CoA transport, cell envelope-cytoplasm
   docosanoyl-CoA [cell envelope] <=> docosanoyl-CoA [cytoplasm]
   Genes: (COX9 and COX3 and COX12 and COX13 and COX2 and COX1 and COX4) or (QCR10 and COX3 and COX2) or (COX3 and COX12 and COX2 and COX6 and COX1) or (COX9 and COX3 and COX12 and COX2 and COX8) or (COX9 and COX3 and COX12 and COX2 and COX7) or (COX5A and COX9 and COX3 and COX12 and COX2) or (DHH1 and COX3) or (SSL2 and RAD3 and COX3 and COX7) or (MCM6 and COX7 and MCM2) or (MCM7 and COX7 and MCM2) or (DHR2 and FAL1) or (RVB1 and RVB2 and SWR1) or (INO80 and RVB1) or (COX7 and MCM3 and MCM2) or (SSL2 and QCR10 and RAD3) or (DBP5 and RAD3) or (BRR2 and PRP28) or (COX6 and COX9 and COX12) or (COX1 and ATP2) or (LHS1 and KAR2) or (COX7 and MCM5) or (COX6 and AFG2 and COX12) or (MCM4 and COX7) or YND1 or YCF1 or DED1 or ENA2 or DBP3 or PCA1 or ENA1 or CHL1 or FUN30 or DBP8 or YRF1-3 or DBP1 or HAS1 or YLR419W or AQY3 or STE6 or YIL177C or YRF1-2 or YLL066C or PRP22 or ROK1 or STH1 or SPB4 or VMA1 or SPF1 or SKI2 or YRF1-5 or PMA1 or PMA2 or PRP43 or SSB1 or DRS1 or CDC48 or RAD26 or YJL225C or YRF1-4 or PMC1 or YPR204W or CCC2 or DNA2 or ECM32 or RAD54 or YRF1-7 or PMR1 or HCA4 or YBT1 or RRM3 or YPK9 or YLL067C or PIF1 or TIF1 or ENA5 or YRF1-1 or SLH1 or TIF2 or DBP10 or SSB2 or YEL077C or SUV3 or YRF1-8 or YML133C or SGS1 or SUB2 or DBP6 or RRP3 or DBP2 or HCS1 or YRF1-6 or MSS116 or ECM16

19. tetracosanoyl-CoA transport, cell envelope-cytoplasm
   tetracosanoyl-CoA [cell envelope] <=> tetracosanoyl-CoA [cytoplasm]
   Genes: (COX9 and COX3 and COX12 and COX13 and COX2 and COX1 and COX4) or (QCR10 and COX3 and COX2) or (COX3 and COX12 and COX2 and COX6 and COX1) or (COX9 and COX3 and COX12 and COX2 and COX8) or (COX9 and COX3 and COX12 and COX2 and COX7) or (COX5A and COX9 and COX3 and COX12 and COX2) or (DHH1 and COX3) or (SSL2 and RAD3 and COX3 and COX7) or (MCM6 and COX7 and MCM2) or (MCM7 and COX7 and MCM2) or (DHR2 and FAL1) or (RVB1 and RVB2 and SWR1) or (INO80 and RVB1) or (COX7 and MCM3 and MCM2) or (SSL2 and QCR10 and RAD3) or (DBP5 and RAD3) or (BRR2 and PRP28) or (COX6 and COX9 and COX12) or (COX1 and ATP2) or (LHS1 and KAR2) or (COX7 and MCM5) or (COX6 and AFG2 and COX12) or (MCM4 and COX7) or YND1 or YCF1 or DED1 or ENA2 or DBP3 or PCA1 or ENA1 or CHL1 or FUN30 or DBP8 or YRF1-3 or DBP1 or HAS1 or YLR419W or AQY3 or STE6 or YIL177C or YRF1-2 or YLL066C or PRP22 or ROK1 or STH1 or SPB4 or VMA1 or SPF1 or SKI2 or YRF1-5 or PMA1 or PMA2 or PRP43 or SSB1 or DRS1 or CDC48 or RAD26 or YJL225C or YRF1-4 or PMC1 or YPR204W or CCC2 or DNA2 or ECM32 or RAD54 or YRF1-7 or PMR1 or HCA4 or YBT1 or RRM3 or YPK9 or YLL067C or PIF1 or TIF1 or ENA5 or YRF1-1 or SLH1 or TIF2 or DBP10 or SSB2 or YEL077C or SUV3 or YRF1-8 or YML133C or SGS1 or SUB2 or DBP6 or RRP3 or DBP2 or HCS1 or YRF1-6 or MSS116 or ECM16
   MetaNetX MNXR137463